One subsystem of 1196176.3 (emmamglass/PATHGENN), a genome-scale metabolic model of Listeria monocytogenes serotype 1/2a str. 88-0478: 23 reactions and 33 genes.
The model file names no subsystems; reactions are grouped by the subsystem or pathway that their identifiers have in BiGG, VMH, KEGG or MetaCyc, so a group may be only a fragment of its pathway.
The model names genes by KEGG entries, such as daa:AKL17_0185. These are probably homologs, not this organism's own genes.

reaction | equation | compartment | EC | gene rule | PMID
N2-acetyl-L-2,4-diaminobutanoate amidohydrolase | (2S)-2-acetamido-4-aminobutanoate + H2O ⇌ L-2,4-Diaminobutyrate + Acetate | cytosol | 3.5.1.-, 3.5.1.125 | daa:AKL17_0185 | -
L-O-Phosphoserine phosphohydrolase | phosphoserine + H2O → Phosphate + L-Serine | cytosol | 3.1.3.3 | paee:R70331_02005 or bsy:I653_06750 or fpl:Ferp_0598 or obj:EIO64_02585 | -
L-Serine Ammonia-Lyase | L-Serine → NH3 + Pyruvate | cytosol | 4.2.1.13, 4.3.1.17, 4.3.1.19 | lmr:LMR479A_2101 or lmr:LMR479A_1923 or lmn:LM5578_2014 | -
Tryptophan Synthase | L-Serine + Indoleglycerol phosphate ⇌ H2O + L-Tryptophan + Glyceraldehyde3-phosphate | cytosol | 4.2.1.20 | lmo:lmo1628 or lmo:lmo1627 | -
5,10-Methylenetetrahydrofolate:glycine hydroxymethyltransferase | L-Serine + Tetrahydrofolate ⇌ H2O + Glycine + 5-10-Methylenetetrahydrofolate | cytosol | 2.1.2.1 | lmo:lmo2539 or rgl:CS053_14505 | -
Glycine-Cleavage Complex (Lipoylprotein), Mitochondrial | Lipoylprotein + Glycine + H+ ⇌ S-Aminomethyldihydrolipoylprotein + CO2 | cytosol | 1.4.4.2 | lmn:LM5578_1488 or lmo:lmo1350 | -
S-Aminomethyldihydrolipoylprotein:(6S)-Tetrahydrofolate Aminomethyltransferase (Ammonia-Forming) | Tetrahydrofolate + S-Aminomethyldihydrolipoylprotein ⇌ NH3 + 5-10-Methylenetetrahydrofolate + Dihydrolipolprotein | cytosol | 2.1.2.10 | lmt:LMRG_00798 | -
dihydrolipoylprotein:NAD+ oxidoreductase | Dihydrolipolprotein + NAD ⇌ NADH + H+ + Lipoylprotein | cytosol | 1.8.1.4 | lmn:LM5578_1511 or lmo:lmo1055 | -
Rxn0-5234.M.Chlamyexp.L-Allo-Threonine | L-Allothreonine ⇌ Glycine + Acetaldehyde | cytosol | 4.1.2.48, 4.1.2.49, 4.1.2.5 | lcp:LC55x_3629 | -
Threonine Aldolase | L-Threonine ⇌ Glycine + Acetaldehyde | cytosol | 4.1.2.5 | lcp:LC55x_3629 | -
Aspartate Kinase | ATP + L-Aspartate ⇌ 4-Phospho-L-aspartate + ADP | cytosol | 2.7.2.4 | lmo:lmo1235 or lmn:LM5578_1577 or lmn:LM5578_2573 | -
Aspartate-Semialdehyde Dehydrogenase | NADPH + H+ + 4-Phospho-L-aspartate ⇌ L-Aspartate4-semialdehyde + NADP + Phosphate | cytosol | 1.2.1.11 | lmn:LM5578_1578 or kci:CKCE_0405 | -
Homoserine Dehydrogenase | NAD + L-Homoserine ⇌ NADH + H+ + L-Aspartate4-semialdehyde | cytosol | 1.1.1.3 | lmn:LM5578_2742 | -
Homoserine Dehydrogenase | NADP + L-Homoserine ⇌ NADPH + H+ + L-Aspartate4-semialdehyde | cytosol | 1.1.1.3 | lmn:LM5578_2742 | -
Creatine amidinohydrolase | Creatine + H2O → Urea + Sarcosine | cytosol | 3.5.3.3 | sace:GIY23_15095 or mamo:A6B35_32655 | -
ATP:L-homoserine O-phosphotransferase | ATP + L-Homoserine → O-Phospho-L-homoserine + ADP + H+ | cytosol | 2.7.1.39 | lmn:LM5578_2740 | -
O-Phospho-L-homoserine phospho-lyase (adding water) | H2O + O-Phospho-L-homoserine → Phosphate + L-Threonine | cytosol | 4.2.3.1, 4.2.99.2 | lmn:LM5578_2741 | -
L-serine dehydratase | L-Threonine → 2-Oxobutyrate + NH3 | cytosol | 4.3.1.19 | lmr:LMR479A_2101 | -
D-Glycerate Dehydrogenase | NAD + Glycerate ⇌ Hydroxypyruvate + NADH + H+ | cytosol | 1.1.1.26, 1.1.1.29, 1.1.1.81 | lmn:LM5578_2936 or kro:BVG79_p1000110 | -
Betaine-Aldehyde Dehydrogenase | Betaine aldehyde + H2O + NAD ⇌ BET + NADH + 2 H+ | cytosol | 1.2.1.8 | apra:G3A50_06285 | -
P-Cumic Alcohol:Nadp+ Oxidoreductase | H2O + NADP + Betaine aldehyde ⇌ NADPH + 2 H+ + BET | cytosol | 1.2.1.8 | apra:G3A50_06285 | -
3Php Transaminase | 2-Oxoglutarate + phosphoserine ⇌ 3-Phosphonooxypyruvate + L-Glutamate | cytosol | 2.6.1.52 | lmn:LM5578_0032 | -
Phosphoglycerate Dehydrogenase | NAD + 3-Phosphoglycerate ⇌ NADH + H+ + 3-Phosphonooxypyruvate | cytosol | 1.1.1.95 | lmo:lmo2824 | -

Subsystem: Glycine, serine and threonine metabolism